Fatty acid metabolism - Campylobacter iguaniorum
KEGG pathway caj01212
Organism: Campylobacter iguaniorum (Prokaryotes > Bacteria > Campylobacterota > Campylobacter)
Genes are placed on KEGG's reference pathway by orthology. The organism may not use every step.
Class: Pathway map

Fatty acid biosynthesis, elongation (module M00083, complete in this genome)
1) Acetyl-[acyl-carrier protein] + Malonyl-[acyl-carrier protein] => Acetoacetyl-[acp]. Acetyl-[acyl-carrier protein] + Malonyl-[acyl-carrier protein] <=> Acetoacetyl-[acp] + CO2 + Acyl-carrier protein (R04355, EC 2.3.1.179, 2.3.1.41). Catalysed by 3-oxoacyl-[acyl-carrier-protein] synthase I: CIG1485E_1674; 3-oxoacyl-[acyl-carrier-protein] synthase II: fabF (CIG1485E_1374), CIG1485E_1671.
2) Acetoacetyl-[acp] => (3R)-3-Hydroxybutanoyl-[acyl-carrier protein]. (3R)-3-Hydroxybutanoyl-[acyl-carrier protein] + NADP+ <=> Acetoacetyl-[acp] + NADPH + H+ (R04533, EC 1.1.1.100). Catalysed by 3-oxoacyl-[acyl-carrier protein] reductase: CIG1485E_0034, fabG (CIG1485E_1372), CIG1485E_1672.
3) (3R)-3-Hydroxybutanoyl-[acyl-carrier protein] => But-2-enoyl-[acyl-carrier protein]. (3R)-3-Hydroxybutanoyl-[acyl-carrier protein] <=> But-2-enoyl-[acyl-carrier protein] + H2O (R04428, EC 4.2.1.59). Catalysed by 3-hydroxyacyl-[acyl-carrier-protein] dehydratase: fabZ (CIG1485E_0325).
4) But-2-enoyl-[acyl-carrier protein] => Butyryl-[acp]. Butyryl-[acp] + NAD+ <=> But-2-enoyl-[acyl-carrier protein] + NADH + H+ (R04429, EC 1.3.1.9). Catalysed by enoyl-[acyl-carrier protein] reductase I: fabI (CIG1485E_1423). Alternatively: Butyryl-[acp] + NADP+ <=> But-2-enoyl-[acyl-carrier protein] + NADPH + H+ (R04430, EC 1.3.1.10). Catalysed by enoyl-[acyl-carrier protein] reductase I: fabI.
5) Butyryl-[acp] + Malonyl-[acyl-carrier protein] => 3-Oxohexanoyl-[acp]. Butyryl-[acp] + Malonyl-[acyl-carrier protein] <=> 3-Oxohexanoyl-[acp] + CO2 + Acyl-carrier protein (R04952, EC 2.3.1.179, 2.3.1.41). Catalysed by 3-oxoacyl-[acyl-carrier-protein] synthase I: CIG1485E_1674; 3-oxoacyl-[acyl-carrier-protein] synthase II: fabF, CIG1485E_1671.
6) 3-Oxohexanoyl-[acp] => (3R)-3-Hydroxyhexanoyl-[acyl-carrier protein]. (3R)-3-Hydroxyhexanoyl-[acyl-carrier protein] + NADP+ <=> 3-Oxohexanoyl-[acp] + NADPH + H+ (R04953, EC 1.1.1.100). Catalysed by 3-oxoacyl-[acyl-carrier protein] reductase: CIG1485E_0034, fabG, CIG1485E_1672.
7) (3R)-3-Hydroxyhexanoyl-[acyl-carrier protein] => trans-Hex-2-enoyl-[acp]. (3R)-3-Hydroxyhexanoyl-[acyl-carrier protein] <=> trans-Hex-2-enoyl-[acp] + H2O (R04954, EC 4.2.1.59). Catalysed by 3-hydroxyacyl-[acyl-carrier-protein] dehydratase: fabZ.
8) trans-Hex-2-enoyl-[acp] => Hexanoyl-[acp]. Hexanoyl-[acp] + NAD+ <=> trans-Hex-2-enoyl-[acp] + NADH + H+ (R04955, EC 1.3.1.9). Catalysed by enoyl-[acyl-carrier protein] reductase I: fabI. Alternatively: Hexanoyl-[acp] + NADP+ <=> trans-Hex-2-enoyl-[acp] + NADPH + H+ (R04956, EC 1.3.1.10). Catalysed by enoyl-[acyl-carrier protein] reductase I: fabI.
9) Hexanoyl-[acp] + Malonyl-[acyl-carrier protein] => 3-Oxooctanoyl-[acp]. Hexanoyl-[acp] + Malonyl-[acyl-carrier protein] <=> 3-Oxooctanoyl-[acp] + CO2 + Acyl-carrier protein (R04957, EC 2.3.1.179, 2.3.1.41). Catalysed by 3-oxoacyl-[acyl-carrier-protein] synthase I: CIG1485E_1674; 3-oxoacyl-[acyl-carrier-protein] synthase II: fabF, CIG1485E_1671.
10) 3-Oxooctanoyl-[acp] => (3R)-3-Hydroxyoctanoyl-[acyl-carrier protein]. (3R)-3-Hydroxyoctanoyl-[acyl-carrier protein] + NADP+ <=> 3-Oxooctanoyl-[acp] + NADPH + H+ (R04536, EC 1.1.1.100). Catalysed by 3-oxoacyl-[acyl-carrier protein] reductase: CIG1485E_0034, fabG, CIG1485E_1672.
11) (3R)-3-Hydroxyoctanoyl-[acyl-carrier protein] => trans-Oct-2-enoyl-[acp]. (3R)-3-Hydroxyoctanoyl-[acyl-carrier protein] <=> trans-Oct-2-enoyl-[acp] + H2O (R04537, EC 4.2.1.59). Catalysed by 3-hydroxyacyl-[acyl-carrier-protein] dehydratase: fabZ.
12) trans-Oct-2-enoyl-[acp] => Octanoyl-[acp]. Octanoyl-[acp] + NAD+ <=> trans-Oct-2-enoyl-[acp] + NADH + H+ (R04958, EC 1.3.1.9). Catalysed by enoyl-[acyl-carrier protein] reductase I: fabI. Alternatively: Octanoyl-[acp] + NADP+ <=> trans-Oct-2-enoyl-[acp] + NADPH + H+ (R04959, EC 1.3.1.10). Catalysed by enoyl-[acyl-carrier protein] reductase I: fabI.
13) Octanoyl-[acp] + Malonyl-[acyl-carrier protein] => 3-Oxodecanoyl-[acp]. Octanoyl-[acp] + Malonyl-[acyl-carrier protein] <=> 3-Oxodecanoyl-[acp] + CO2 + Acyl-carrier protein (R04960, EC 2.3.1.179, 2.3.1.41). Catalysed by 3-oxoacyl-[acyl-carrier-protein] synthase I: CIG1485E_1674; 3-oxoacyl-[acyl-carrier-protein] synthase II: fabF, CIG1485E_1671.
14) 3-Oxodecanoyl-[acp] => (3R)-3-Hydroxydecanoyl-[acyl-carrier protein]. (3R)-3-Hydroxydecanoyl-[acyl-carrier protein] + NADP+ <=> 3-Oxodecanoyl-[acp] + NADPH (R04534, EC 1.1.1.100). Catalysed by 3-oxoacyl-[acyl-carrier protein] reductase: CIG1485E_0034, fabG, CIG1485E_1672.
15) (3R)-3-Hydroxydecanoyl-[acyl-carrier protein] => trans-Dec-2-enoyl-[acp]. (3R)-3-Hydroxydecanoyl-[acyl-carrier protein] <=> trans-Dec-2-enoyl-[acp] + H2O (R04535, EC 4.2.1.59). Catalysed by 3-hydroxyacyl-[acyl-carrier-protein] dehydratase: fabZ.
16) trans-Dec-2-enoyl-[acp] => Decanoyl-[acp]. Decanoyl-[acp] + NAD+ <=> trans-Dec-2-enoyl-[acp] + NADH + H+ (R04961, EC 1.3.1.9). Catalysed by enoyl-[acyl-carrier protein] reductase I: fabI. Alternatively: Decanoyl-[acp] + NADP+ <=> trans-Dec-2-enoyl-[acp] + NADPH + H+ (R04962, EC 1.3.1.10). Catalysed by enoyl-[acyl-carrier protein] reductase I: fabI.
17) Decanoyl-[acp] + Malonyl-[acyl-carrier protein] => 3-Oxododecanoyl-[acp]. Decanoyl-[acp] + Malonyl-[acyl-carrier protein] <=> 3-Oxododecanoyl-[acp] + CO2 + Acyl-carrier protein (R04963, EC 2.3.1.179, 2.3.1.41). Catalysed by 3-oxoacyl-[acyl-carrier-protein] synthase I: CIG1485E_1674; 3-oxoacyl-[acyl-carrier-protein] synthase II: fabF, CIG1485E_1671.
18) 3-Oxododecanoyl-[acp] => (3R)-3-Hydroxydodecanoyl-[acyl-carrier protein]. (3R)-3-Hydroxydodecanoyl-[acyl-carrier protein] + NADP+ <=> 3-Oxododecanoyl-[acp] + NADPH + H+ (R04964, EC 1.1.1.100). Catalysed by 3-oxoacyl-[acyl-carrier protein] reductase: CIG1485E_0034, fabG, CIG1485E_1672.
19) (3R)-3-Hydroxydodecanoyl-[acyl-carrier protein] => trans-Dodec-2-enoyl-[acp]. (3R)-3-Hydroxydodecanoyl-[acyl-carrier protein] <=> trans-Dodec-2-enoyl-[acp] + H2O (R04965, EC 4.2.1.59). Catalysed by 3-hydroxyacyl-[acyl-carrier-protein] dehydratase: fabZ.
20) trans-Dodec-2-enoyl-[acp] => Dodecanoyl-[acyl-carrier protein]. Dodecanoyl-[acyl-carrier protein] + NAD+ <=> trans-Dodec-2-enoyl-[acp] + NADH + H+ (R04724, EC 1.3.1.9). Catalysed by enoyl-[acyl-carrier protein] reductase I: fabI. Alternatively: Dodecanoyl-[acyl-carrier protein] + NADP+ <=> trans-Dodec-2-enoyl-[acp] + NADPH + H+ (R04725, EC 1.3.1.10). Catalysed by enoyl-[acyl-carrier protein] reductase I: fabI.
21) Dodecanoyl-[acyl-carrier protein] + Malonyl-[acyl-carrier protein] => 3-Oxotetradecanoyl-[acp]. Dodecanoyl-[acyl-carrier protein] + Malonyl-[acyl-carrier protein] <=> 3-Oxotetradecanoyl-[acp] + CO2 + Acyl-carrier protein (R04726, EC 2.3.1.179, 2.3.1.41). Catalysed by 3-oxoacyl-[acyl-carrier-protein] synthase I: CIG1485E_1674; 3-oxoacyl-[acyl-carrier-protein] synthase II: fabF, CIG1485E_1671.
22) 3-Oxotetradecanoyl-[acp] => (3R)-3-Hydroxytetradecanoyl-[acyl-carrier protein]. (3R)-3-Hydroxytetradecanoyl-[acyl-carrier protein] + NADP+ <=> 3-Oxotetradecanoyl-[acp] + NADPH + H+ (R04566, EC 1.1.1.100). Catalysed by 3-oxoacyl-[acyl-carrier protein] reductase: CIG1485E_0034, fabG, CIG1485E_1672.
23) (3R)-3-Hydroxytetradecanoyl-[acyl-carrier protein] => trans-Tetradec-2-enoyl-[acp]. (3R)-3-Hydroxytetradecanoyl-[acyl-carrier protein] <=> trans-Tetradec-2-enoyl-[acp] + H2O (R04568, EC 4.2.1.59). Catalysed by 3-hydroxyacyl-[acyl-carrier-protein] dehydratase: fabZ.
24) trans-Tetradec-2-enoyl-[acp] => Tetradecanoyl-[acp]. Tetradecanoyl-[acp] + NAD+ <=> trans-Tetradec-2-enoyl-[acp] + NADH + H+ (R04966, EC 1.3.1.9). Catalysed by enoyl-[acyl-carrier protein] reductase I: fabI. Alternatively: Tetradecanoyl-[acp] + NADP+ <=> trans-Tetradec-2-enoyl-[acp] + NADPH + H+ (R04967, EC 1.3.1.10). Catalysed by enoyl-[acyl-carrier protein] reductase I: fabI.
25) Tetradecanoyl-[acp] + Malonyl-[acyl-carrier protein] => 3-Oxohexadecanoyl-[acp]. Tetradecanoyl-[acp] + Malonyl-[acyl-carrier protein] <=> 3-Oxohexadecanoyl-[acp] + CO2 + Acyl-carrier protein (R04968, EC 2.3.1.179, 2.3.1.41). Catalysed by 3-oxoacyl-[acyl-carrier-protein] synthase I: CIG1485E_1674; 3-oxoacyl-[acyl-carrier-protein] synthase II: fabF, CIG1485E_1671.
26) 3-Oxohexadecanoyl-[acp] => (3R)-3-Hydroxypalmitoyl-[acyl-carrier protein]. (3R)-3-Hydroxypalmitoyl-[acyl-carrier protein] + NADP+ <=> 3-Oxohexadecanoyl-[acp] + NADPH + H+ (R04543, EC 1.1.1.100). Catalysed by 3-oxoacyl-[acyl-carrier protein] reductase: CIG1485E_0034, fabG, CIG1485E_1672.
27) (3R)-3-Hydroxypalmitoyl-[acyl-carrier protein] => trans-Hexadec-2-enoyl-[acp]. (3R)-3-Hydroxypalmitoyl-[acyl-carrier protein] <=> trans-Hexadec-2-enoyl-[acp] + H2O (R04544, EC 4.2.1.59). Catalysed by 3-hydroxyacyl-[acyl-carrier-protein] dehydratase: fabZ.
28) trans-Hexadec-2-enoyl-[acp] => Hexadecanoyl-[acp]. Hexadecanoyl-[acp] + NAD+ <=> trans-Hexadec-2-enoyl-[acp] + NADH + H+ (R04969, EC 1.3.1.9). Catalysed by enoyl-[acyl-carrier protein] reductase I: fabI. Alternatively: Hexadecanoyl-[acp] + NADP+ <=> trans-Hexadec-2-enoyl-[acp] + NADPH + H+ (R04970, EC 1.3.1.10). Catalysed by enoyl-[acyl-carrier protein] reductase I: fabI.

Fatty acid biosynthesis, initiation (module M00082, complete in this genome)
1) Acetyl-CoA => Malonyl-CoA. ATP + Acetyl-CoA + HCO3- <=> ADP + Orthophosphate + Malonyl-CoA (R00742, EC 6.4.1.2). Catalysed by acetyl-CoA carboxylase, biotin carboxylase subunit: accC (CIG1485E_1514); acetyl-CoA carboxylase carboxyl transferase subunit alpha: accA (CIG1485E_1375); acetyl-CoA carboxylase carboxyl transferase subunit beta: accD (CIG1485E_0265); acetyl-CoA carboxylase biotin carboxyl carrier protein: accB (CIG1485E_1515).
2) Malonyl-CoA => Malonyl-[acyl-carrier protein]. Malonyl-CoA + Acyl-carrier protein <=> CoA + Malonyl-[acyl-carrier protein] (R01626, EC 2.3.1.39). Catalysed by [acyl-carrier-protein] S-malonyltransferase: fabD (CIG1485E_1466).
3) From the substrate of step 1: Acetyl-CoA => Acetyl-[acyl-carrier protein]. Reaction R01624. No gene is listed for this step.
4) Acetyl-[acyl-carrier protein] + Malonyl-[acyl-carrier protein] => Acetoacetyl-[acp]. Reaction R04355 (CIG1485E_1674, fabF, CIG1485E_1671), as in step 1 of module M00083.
- Alternative to steps 3-4: Acetyl-CoA + Malonyl-[acyl-carrier protein] => Acetoacetyl-[acp]. Acetyl-CoA + Malonyl-[acyl-carrier protein] <=> Acetoacetyl-[acp] + CoA + CO2 (R10707, EC 2.3.1.180). Catalysed by 3-oxoacyl-[acyl-carrier-protein] synthase III: fabH (CIG1485E_0252).

Further reactions
- Hexadecanoic acid => Palmitoyl-CoA. ATP + Hexadecanoic acid + CoA <=> AMP + Palmitoyl-CoA + Diphosphate (R01280, EC 6.2.1.3). Catalysed by long-chain-fatty-acid---CoA ligase: CIG1485E_1565.
- Hexadecanoyl-[acp] => 3-Oxostearoyl-[acp]. Hexadecanoyl-[acp] + Malonyl-[acyl-carrier protein] <=> 3-Oxostearoyl-[acp] + Acyl-carrier protein + CO2 (R07762, EC 2.3.1.179, 2.3.1.41). Catalysed by 3-oxoacyl-[acyl-carrier-protein] synthase I: CIG1485E_1674; 3-oxoacyl-[acyl-carrier-protein] synthase II: fabF, CIG1485E_1671.
- 3-Oxostearoyl-[acp] => (3R)-3-Hydroxyoctadecanoyl-[acyl-carrier protein]. 3-Oxostearoyl-[acp] + NADPH + H+ <=> (3R)-3-Hydroxyoctadecanoyl-[acyl-carrier protein] + NADP+ (R07763, EC 1.1.1.100). Catalysed by 3-oxoacyl-[acyl-carrier protein] reductase: CIG1485E_0034, fabG, CIG1485E_1672.
- (3R)-3-Hydroxyoctadecanoyl-[acyl-carrier protein] => (2E)-Octadecenoyl-[acp]. (3R)-3-Hydroxyoctadecanoyl-[acyl-carrier protein] <=> (2E)-Octadecenoyl-[acp] + H2O (R07764, EC 2.3.1.-, 4.2.1.-). Catalysed by 3-hydroxyacyl-[acyl-carrier-protein] dehydratase: fabZ.
- (2E)-Octadecenoyl-[acp] => Octadecanoyl-[acyl-carrier protein]. (2E)-Octadecenoyl-[acp] + NADH + H+ <=> Octadecanoyl-[acyl-carrier protein] + NAD+ (R07765, EC 1.3.1.9). Catalysed by enoyl-[acyl-carrier protein] reductase I: fabI.

Modules complete in this genome
- beta-Oxidation, acyl-CoA synthesis (M00086)
- Fatty acid biosynthesis, initiation (M00082)
- Fatty acid biosynthesis, elongation (M00083)
